One subsystem of Gut microbiome atlas model msp_0792, a genome-scale metabolic model of Clostridium perfringens (metagenomic species pangenome msp_0792): 6 reactions.
The model file names no subsystems; reactions are grouped by the subsystem or pathway that their identifiers have in BiGG, VMH, KEGG or MetaCyc, so a group may be only a fragment of its pathway.

- H2O + LacCer -> beta D-Galactose + Glucocerebroside in the cytosol. beta-D-Galactosyl-1,4-beta-D-glucosylceramide galactohydrolase (EC 3.2.1.23), no gene assigned.
- H2O + Glucocerebroside -> D-Glucose + Ceramide in the cytosol. D-Glucosyl-N-acylsphingosine glucohydrolase (EC 3.2.1.45), no gene assigned.
- H2O + GM4 -> Neu5Ac + Cerebroside in the cytosol. Acylneuraminyl hydrolase (EC 3.2.1.18), no gene assigned.
- H2O + Sulfatide -> Sulfate + H+ + Cerebroside in the cytosol. Sulfatide sulfohydrolase (EC 3.1.6.1, 3.1.6.8), no gene assigned.
- H2O + LacCer -> Galactose + Glucocerebroside in the cytosol. beta-D-Galactosyl-1,4-beta-D-glucosylceramide galactohydrolase (EC 3.2.1.23), no gene assigned.
- H2O + Digalactosylceramide -> Galactose + Cerebroside in the cytosol. Digalactosylceramide galactohydrolase (EC 3.2.1.22), no gene assigned.

Subsystem: Sphingolipid metabolism